A KEGG organism pathway
Organism: Bacillus thuringiensis serovar kurstaki YBT-1520 (Prokaryotes > Bacteria > Bacilli > Bacillus)
The steps and any description are KEGG's general ones. This genome's genes are matched to them by orthology.
Only part of this genome's gene assignments is listed here.

## Reaction sequence 1 (genes listed for only part of it)
1) Acetyl-CoA + Oxaloacetate <=> Citrate. Citrate + CoA <=> Acetyl-CoA + H2O + Oxaloacetate (R00351, EC 2.3.3.1, 2.3.3.5). Catalysed by citrate synthase: YBT1520_12600; 2-methylcitrate synthase: YBT1520_24270.
2) Citrate <=> cis-Aconitate. Citrate <=> cis-Aconitate + H2O (R01325, EC 4.2.1.3). Catalysed by aconitate hydratase A / 2-methylisocitrate dehydratase: YBT1520_19220.
3) cis-Aconitate <=> Isocitrate. Isocitrate <=> cis-Aconitate + H2O (R01900, EC 4.2.1.3). Catalysed by aconitate hydratase A / 2-methylisocitrate dehydratase: YBT1520_19220.
4) Isocitrate => Glyoxylate. Reaction R00479.
5) Acetyl-CoA + Glyoxylate <=> (S)-Malate. (S)-Malate + CoA <=> Acetyl-CoA + H2O + Glyoxylate (R00472, EC 2.3.3.9). Catalysed by malate synthase: YBT1520_06425.
6) (S)-Malate <=> Oxaloacetate. (S)-Malate + NAD+ <=> Oxaloacetate + NADH + H+ (R00342, EC 1.1.1.37). Catalysed by malate dehydrogenase: YBT1520_24260.

## Further reactions
Acetyl-CoA => Acetoacetyl-CoA. 2 Acetyl-CoA <=> CoA + Acetoacetyl-CoA (R00238, EC 2.3.1.9). Catalysed by acetyl-CoA C-acetyltransferase: YBT1520_19275, YBT1520_21355, YBT1520_28490.
Hydrogen peroxide => Oxygen. 2 Hydrogen peroxide <=> Oxygen + 2 H2O (R00009, EC 1.11.1.6). Catalysed by catalase: YBT1520_04840, YBT1520_14530.
Glycine => L-Serine. 5,10-Methylenetetrahydrofolate + Glycine + H2O <=> Tetrahydrofolate + L-Serine (R00945, EC 2.1.2.1). Catalysed by glycine hydroxymethyltransferase: glyA (YBT1520_28330).
Hydroxypyruvate => D-Glycerate. D-Glycerate + NAD+ <=> Hydroxypyruvate + NADH + H+ (R01388, EC 1.1.1.81). Catalysed by glyoxylate/hydroxypyruvate/2-ketogluconate reductase: YBT1520_25765.
Hydroxypyruvate => D-Glycerate. D-Glycerate + NADP+ <=> Hydroxypyruvate + NADPH + H+ (R01392, EC 1.1.1.79, 1.1.1.81). Catalysed by glyoxylate/hydroxypyruvate/2-ketogluconate reductase: YBT1520_25765.
Glycine => Ammonia. Glycine + Tetrahydrofolate + NAD+ <=> 5,10-Methylenetetrahydrofolate + Ammonia + CO2 + NADH + H+ (R01221, EC 1.4.1.27). Catalysed by dihydrolipoyl dehydrogenase: acoL (YBT1520_15880), YBT1520_21080, YBT1520_22140; glycine cleavage system T protein (aminomethyltransferase): gcvT (YBT1520_22475).
Oxalate => Formate. Oxalate <=> Formate + CO2 (R00522, EC 4.1.1.2). Catalysed by oxalate decarboxylase: YBT1520_05915.
Formate <=> CO2. Formate + NAD+ <=> H+ + CO2 + NADH (R00519, EC 1.17.1.9). Catalysed by formate dehydrogenase major subunit: YBT1520_03275, YBT1520_18985.
Glycolate <=> Glyoxylate. Glycolate + NADP+ <=> Glyoxylate + NADPH + H+ (R00465, EC 1.1.1.79). Catalysed by glyoxylate/hydroxypyruvate/2-ketogluconate reductase: YBT1520_25765.
L-Glutamate => L-Glutamine. ATP + L-Glutamate + Ammonia <=> ADP + Orthophosphate + L-Glutamine (R00253, EC 6.3.1.2). Catalysed by glutamine synthetase: YBT1520_19705.
Acetate => Acetyl-CoA. ATP + Acetate + CoA <=> AMP + Diphosphate + Acetyl-CoA (R00235, EC 6.2.1.1). Catalysed by acetyl-CoA synthetase: YBT1520_17110, YBT1520_24535, YBT1520_24630.
N-Formylderivatives => Formate. Formamide + H2O <=> Formate + Ammonia (R00524, EC 3.5.1.49). Catalysed by formamidase: amiF (YBT1520_20930).

Name of this pathway: Glyoxylate and dicarboxylate metabolism - Bacillus thuringiensis serovar kurstaki YBT-1520
KEGG pathway bthr00630
Class: Metabolism > Carbohydrate metabolism
